A KEGG organism pathway
Organism: Caretta caretta (Loggerhead turtle) (Eukaryotes > Animals > Reptiles > Testudines)
The steps and any description are KEGG's general ones. This genome's genes are matched to them by orthology.

Reaction sequence 1:
Step 1: beta-D-Glucose 6-phosphate <=> D-Glucono-1,5-lactone 6-phosphate. beta-D-Glucose 6-phosphate + NADP+ <=> D-Glucono-1,5-lactone 6-phosphate + NADPH + H+ (R02736, EC 1.1.1.363, 1.1.1.49). Catalysed by glucose-6-phosphate 1-dehydrogenase: G6PD (125628487). Alternatively: beta-D-Glucose 6-phosphate + NAD+ <=> D-Glucono-1,5-lactone 6-phosphate + NADH + H+ (R10907, EC 1.1.1.363). Catalysed by glucose-6-phosphate 1-dehydrogenase: G6PD.
Step 2: D-Glucono-1,5-lactone 6-phosphate <=> 6-Phospho-D-gluconate. D-Glucono-1,5-lactone 6-phosphate + H2O <=> 6-Phospho-D-gluconate (R02035, EC 3.1.1.31). Catalysed by 6-phosphogluconolactonase: PGLS (125627684).
Step 3: 6-Phospho-D-gluconate <=> D-Ribulose 5-phosphate. 6-Phospho-D-gluconate + NADP+ <=> D-Ribulose 5-phosphate + CO2 + NADPH + H+ (R01528, EC 1.1.1.44). Catalysed by 6-phosphogluconate dehydrogenase: PGD (125624398). Alternatively: 6-Phospho-D-gluconate + NAD+ <=> D-Ribulose 5-phosphate + CO2 + NADH + H+ (R10221, EC 1.1.1.343). Catalysed by 6-phosphogluconate dehydrogenase: PGD.
Step 4: D-Ribulose 5-phosphate <=> D-Xylulose 5-phosphate (R01529, EC 5.1.3.1). Catalysed by ribulose-phosphate 3-epimerase: RPE (125644508).
Step 5: From the product of step 3: D-Ribulose 5-phosphate <=> D-Ribose 5-phosphate. D-Ribose 5-phosphate <=> D-Ribulose 5-phosphate (R01056, EC 5.3.1.6). Catalysed by ribose 5-phosphate isomerase A: RPIA (125636298).
Step 6: D-Ribose 5-phosphate + D-Xylulose 5-phosphate <=> Sedoheptulose 7-phosphate + D-Glyceraldehyde 3-phosphate. Sedoheptulose 7-phosphate + D-Glyceraldehyde 3-phosphate <=> D-Ribose 5-phosphate + D-Xylulose 5-phosphate (R01641, EC 2.2.1.1). Catalysed by transketolase: TKTL1 (125628035), TKT (125639738).
Step 7: Sedoheptulose 7-phosphate + D-Glyceraldehyde 3-phosphate <=> D-Erythrose 4-phosphate + D-Fructose 6-phosphate (R08575, EC 2.2.1.2). Catalysed by transaldolase: TALDO1 (125638746).
Step 8: D-Erythrose 4-phosphate + D-Xylulose 5-phosphate <=> D-Fructose 6-phosphate + D-Glyceraldehyde 3-phosphate. D-Fructose 6-phosphate + D-Glyceraldehyde 3-phosphate <=> D-Erythrose 4-phosphate + D-Xylulose 5-phosphate (R01067, EC 2.2.1.1). Catalysed by transketolase: TKTL1, TKT.
Step 9: D-Fructose 6-phosphate <=> alpha-D-Glucose 6-phosphate. alpha-D-Glucose 6-phosphate <=> D-Fructose 6-phosphate (R13199, EC 5.3.1.9). Catalysed by glucose-6-phosphate isomerase: GPI (125620557).
Step 10: alpha-D-Glucose 6-phosphate <=> beta-D-Glucose 6-phosphate (R02739, EC 5.3.1.9). Catalysed by glucose-6-phosphate isomerase: GPI.

Reaction sequence 2 (genes listed for only part of it):
Step 1: CO2 + D-Ribulose 1,5-bisphosphate <=> 3-Phospho-D-glycerate. Reaction R00024. No gene is listed for this step.
Step 2: 3-Phospho-D-glycerate <=> 3-Phospho-D-glyceroyl phosphate. ATP + 3-Phospho-D-glycerate <=> ADP + 3-Phospho-D-glyceroyl phosphate (R01512, EC 2.7.2.3). Catalysed by phosphoglycerate kinase: PGK1 (125642617).
Step 3: 3-Phospho-D-glyceroyl phosphate <=> D-Glyceraldehyde 3-phosphate. D-Glyceraldehyde 3-phosphate + Orthophosphate + NAD+ <=> 3-Phospho-D-glyceroyl phosphate + NADH + H+ (R01061, EC 1.2.1.12). Catalysed by glyceraldehyde 3-phosphate dehydrogenase (phosphorylating): GAPDH (125622386).
Step 4: D-Glyceraldehyde 3-phosphate <=> Glycerone phosphate (R01015, EC 5.3.1.1). Catalysed by triosephosphate isomerase (TIM): TPI1 (125622773), 125638292.
Step 5: D-Glyceraldehyde 3-phosphate + Glycerone phosphate <=> D-Fructose 1,6-bisphosphate. D-Fructose 1,6-bisphosphate <=> Glycerone phosphate + D-Glyceraldehyde 3-phosphate (R01068, EC 4.1.2.13). Catalysed by fructose-bisphosphate aldolase, class I: ALDOC (125623787), ALDOB (125637086), ALDOA (125638645).
Step 6: D-Fructose 1,6-bisphosphate <=> D-Fructose 6-phosphate. D-Fructose 1,6-bisphosphate + H2O <=> D-Fructose 6-phosphate + Orthophosphate (R00762, EC 3.1.3.11). Catalysed by fructose-1,6-bisphosphatase I: 125637108, 125637109.
Step 7: D-Fructose 6-phosphate + D-Glyceraldehyde 3-phosphate <=> D-Erythrose 4-phosphate + D-Xylulose 5-phosphate. Reaction R01067 (TKTL1, TKT), as in step 8 of reaction sequence 1.
Step 8: D-Erythrose 4-phosphate + Glycerone phosphate <=> Sedoheptulose 1,7-bisphosphate. Sedoheptulose 1,7-bisphosphate <=> Glycerone phosphate + D-Erythrose 4-phosphate (R01829, EC 4.1.2.13). Catalysed by fructose-bisphosphate aldolase, class I: ALDOC, ALDOB, ALDOA.
Step 9: From the product of step 7: D-Erythrose 4-phosphate + D-Fructose 6-phosphate <=> Sedoheptulose 7-phosphate + D-Glyceraldehyde 3-phosphate. Reaction R08575 (TALDO1), as in step 7 of reaction sequence 1.
Step 10: From the product of step 8: Sedoheptulose 1,7-bisphosphate <=> Sedoheptulose 7-phosphate. Reaction R01845. No gene is listed for this step.
Step 11: Sedoheptulose 7-phosphate + D-Glyceraldehyde 3-phosphate <=> D-Ribose 5-phosphate + D-Xylulose 5-phosphate. Reaction R01641 (TKTL1, TKT), as in step 6 of reaction sequence 1.
Step 12: D-Ribose 5-phosphate <=> D-Ribulose 5-phosphate. Reaction R01056 (RPIA), as in step 5 of reaction sequence 1.
Step 13: From the product of step 11: D-Xylulose 5-phosphate <=> D-Ribulose 5-phosphate. Reaction R01529 (RPE), as in step 4 of reaction sequence 1.
Step 14: D-Ribulose 5-phosphate <=> D-Ribulose 1,5-bisphosphate. Reaction R01523. No gene is listed for this step.

Further reactions:
* Acetyl-CoA <=> Malonyl-CoA. ATP + Acetyl-CoA + HCO3- <=> ADP + Orthophosphate + Malonyl-CoA (R00742, EC 6.4.1.2). Catalysed by acetyl-CoA carboxylase / biotin carboxylase 2: ACACB (125622905); acetyl-CoA carboxylase / biotin carboxylase 1: ACACA (125624129).
* 3-Hydroxypropionyl-CoA <=> Propenoyl-CoA. 3-Hydroxypropionyl-CoA <=> Propenoyl-CoA + H2O (R03045, EC 4.2.1.17). Catalysed by enoyl-CoA hydratase: ECHS1 (125640519); enoyl-CoA hydratase / 3-hydroxyacyl-CoA dehydrogenase / 3,2-trans-enoyl-CoA isomerase: EHHADH (125642408); enoyl-CoA hydratase / long-chain 3-hydroxyacyl-CoA dehydrogenase: HADHA (125634808).
* Propanoyl-CoA <=> (S)-Methylmalonyl-CoA. ATP + Propanoyl-CoA + HCO3- <=> ADP + Orthophosphate + (S)-Methylmalonyl-CoA (R01859, EC 6.4.1.3). Catalysed by propionyl-CoA carboxylase alpha subunit: PCCA (125638464); propionyl-CoA carboxylase beta subunit: PCCB (125642271).
* (S)-Methylmalonyl-CoA <=> (R)-Methylmalonyl-CoA. (R)-Methylmalonyl-CoA <=> (S)-Methylmalonyl-CoA (R02765, EC 5.1.99.1). Catalysed by methylmalonyl-CoA/ethylmalonyl-CoA epimerase: MCEE (125644348).
* (R)-Methylmalonyl-CoA <=> Succinyl-CoA (R00833, EC 5.4.99.2). Catalysed by methylmalonyl-CoA mutase: MMUT (125634670).
* Succinate <=> Fumarate. Quinone + Succinate <=> Hydroquinone + Fumarate (R02164, EC 1.3.5.1). Catalysed by succinate dehydrogenase (ubiquinone) flavoprotein subunit: SDHA (125631904); succinate dehydrogenase (ubiquinone) iron-sulfur subunit: SDHB (125624317); succinate dehydrogenase (ubiquinone) cytochrome b560 subunit: SDHC (125626197).
* Fumarate <=> (S)-Malate. (S)-Malate <=> Fumarate + H2O (R01082, EC 4.2.1.2). Catalysed by fumarate hydratase, class II: FH (125631906).
* Crotonoyl-CoA <=> (S)-3-Hydroxybutanoyl-CoA. (S)-3-Hydroxybutanoyl-CoA <=> Crotonoyl-CoA + H2O (R03026, EC 4.2.1.17). Catalysed by enoyl-CoA hydratase: ECHS1; enoyl-CoA hydratase / 3-hydroxyacyl-CoA dehydrogenase / 3,2-trans-enoyl-CoA isomerase: EHHADH; enoyl-CoA hydratase / long-chain 3-hydroxyacyl-CoA dehydrogenase: HADHA.
* (S)-3-Hydroxybutanoyl-CoA <=> Acetoacetyl-CoA. (S)-3-Hydroxybutanoyl-CoA + NAD+ <=> Acetoacetyl-CoA + NADH + H+ (R01975, EC 1.1.1.35). Catalysed by 3-hydroxyacyl-CoA dehydrogenase: HADH (125635262); enoyl-CoA hydratase / 3-hydroxyacyl-CoA dehydrogenase / 3,2-trans-enoyl-CoA isomerase: EHHADH.
* Acetoacetyl-CoA <=> Acetyl-CoA. 2 Acetyl-CoA <=> CoA + Acetoacetyl-CoA (R00238, EC 2.3.1.9). Catalysed by acetyl-CoA C-acetyltransferase: ACAT2 (125634003), ACAT1 (125634175).
* Pyruvate <=> Oxaloacetate. ATP + Pyruvate + HCO3- <=> ADP + Orthophosphate + Oxaloacetate (R00344, EC 6.4.1.1). Catalysed by pyruvate carboxylase: PC (125640532).
* Oxaloacetate <=> (S)-Malate. (S)-Malate + NAD+ <=> Oxaloacetate + NADH + H+ (R00342, EC 1.1.1.37). Catalysed by malate dehydrogenase: MDH1 (125633422); malate dehydrogenase: MDH2 (125624094).
* 2-Oxoglutarate <=> Isocitrate. Isocitrate + NADP+ <=> 2-Oxoglutarate + CO2 + NADPH + H+ (R00267, EC 1.1.1.42). Catalysed by isocitrate dehydrogenase: IDH2 (125643393), IDH1 (125644800).
* Isocitrate <=> cis-Aconitate. Isocitrate <=> cis-Aconitate + H2O (R01900, EC 4.2.1.3). Catalysed by aconitate hydratase: ACO2 (125629767), ACO1 (125637341).
* cis-Aconitate <=> Citrate. Citrate <=> cis-Aconitate + H2O (R01325, EC 4.2.1.3). Catalysed by aconitate hydratase: ACO2, ACO1.
* Citrate <=> Acetyl-CoA. ATP + Citrate + CoA <=> ADP + Orthophosphate + Acetyl-CoA + Oxaloacetate (R00352, EC 2.3.3.8). Catalysed by ATP citrate (pro-S)-lyase: ACLY (125626668).
* (2S)-Ethylmalonyl-CoA <=> (2R)-Ethylmalonyl-CoA (R09979, EC 5.1.99.1). Catalysed by methylmalonyl-CoA/ethylmalonyl-CoA epimerase: MCEE.
* Oxaloacetate + Acetyl-CoA <=> Citrate. Citrate + CoA <=> Acetyl-CoA + H2O + Oxaloacetate (R00351, EC 2.3.3.1). Catalysed by citrate synthase: CS (125627686).
* Isocitrate <=> Oxalosuccinate. Isocitrate + NADP+ <=> Oxalosuccinate + NADPH + H+ (R01899, EC 1.1.1.42). Catalysed by isocitrate dehydrogenase: IDH2, IDH1.
* Oxalosuccinate <=> 2-Oxoglutarate. Oxalosuccinate <=> 2-Oxoglutarate + CO2 (R00268, EC 1.1.1.42). Catalysed by isocitrate dehydrogenase: IDH2, IDH1.
* 2-Oxoglutarate <=> L-Glutamate. L-Glutamate + NADP+ + H2O <=> 2-Oxoglutarate + Ammonia + NADPH + H+ (R00248, EC 1.4.1.3). Catalysed by glutamate dehydrogenase (NAD(P)+): GLUD1 (125640564), 125641269.
* Glutaryl-CoA <=> Crotonoyl-CoA. Glutaryl-CoA + Electron-transferring flavoprotein <=> Crotonoyl-CoA + Reduced electron-transferring flavoprotein + CO2 (R02488, EC 1.3.8.6). Catalysed by glutaryl-CoA dehydrogenase: GCDH (125627717).
* L-2-Aminoadipate <=> 2-Oxoadipate. L-2-Aminoadipate + 2-Oxoglutarate <=> 2-Oxoadipate + L-Glutamate (R01939, EC 2.6.1.39). Catalysed by kynurenine/2-aminoadipate aminotransferase: 125635693, 125635695.
* Glycine <=> L-Serine. 5,10-Methylenetetrahydrofolate + Glycine + H2O <=> Tetrahydrofolate + L-Serine (R00945, EC 2.1.2.1). Catalysed by glycine hydroxymethyltransferase: SHMT2 (125627746), SHMT1 (125644246).
* L-Serine <=> Hydroxypyruvate. L-Serine + Glyoxylate <=> Hydroxypyruvate + Glycine (R00588, EC 2.6.1.45). Catalysed by alanine-glyoxylate transaminase / serine-glyoxylate transaminase / serine-pyruvate transaminase: AGXT (125642986).
* Hydroxypyruvate <=> D-Glycerate. D-Glycerate + NAD+ <=> Hydroxypyruvate + NADH + H+ (R01388, EC 1.1.1.81). Catalysed by glyoxylate/hydroxypyruvate reductase: 125637386, GRHPR (125637387).
* D-Glycerate <=> 2-Phospho-D-glycerate. D-Glycerate + ATP <=> 2-Phospho-D-glycerate + ADP (R08572, EC 2.7.1.165). Catalysed by glycerate 2-kinase: GLYCTK (125639581).
* 2-Phospho-D-glycerate <=> Phosphoenolpyruvate. 2-Phospho-D-glycerate <=> Phosphoenolpyruvate + H2O (R00658, EC 4.2.1.11). Catalysed by enolase 1/2/3: ENO2 (125622707), ENO1 (125624284), ENO3 (125628728).
* 5-Carboxy-2-pentenoyl-CoA <=> (3S)-3-Hydroxyadipyl-CoA. 5-Carboxy-2-pentenoyl-CoA + H2O <=> (3S)-3-Hydroxyadipyl-CoA (R06942, EC 4.2.1.17). Catalysed by enoyl-CoA hydratase: ECHS1; enoyl-CoA hydratase / 3-hydroxyacyl-CoA dehydrogenase / 3,2-trans-enoyl-CoA isomerase: EHHADH; enoyl-CoA hydratase / long-chain 3-hydroxyacyl-CoA dehydrogenase: HADHA.
* (3S)-3-Hydroxyadipyl-CoA <=> 3-Oxoadipyl-CoA. (3S)-3-Hydroxyadipyl-CoA + NAD+ <=> 3-Oxoadipyl-CoA + NADH + H+ (R06941, EC 1.1.1.35). Catalysed by 3-hydroxyacyl-CoA dehydrogenase: HADH; enoyl-CoA hydratase / 3-hydroxyacyl-CoA dehydrogenase / 3,2-trans-enoyl-CoA isomerase: EHHADH.
* Oxaloacetate <=> L-Aspartate. L-Aspartate + 2-Oxoglutarate <=> Oxaloacetate + L-Glutamate (R00355, EC 2.6.1.1). Catalysed by aspartate aminotransferase, cytoplasmic: GOT1L1 (125626463), GOT1 (125639691); aspartate aminotransferase, mitochondrial: GOT2 (125620927).
* Pyruvate <=> L-Alanine. L-Alanine + 2-Oxoglutarate <=> Pyruvate + L-Glutamate (R00258, EC 2.6.1.2). Catalysed by alanine transaminase: GPT (125632932), GPT2 (125645375).
* Acetate <=> Acetyl-CoA. ATP + Acetate + CoA <=> AMP + Diphosphate + Acetyl-CoA (R00235, EC 6.2.1.1). Catalysed by acetyl-CoA synthetase: ACSS2 (125622192), ACSS1 (125633244), 125639230.
* Formate + Tetrahydrofolate <=> 10-Formyltetrahydrofolate. Tetrahydrofolate + Formate + ATP <=> ADP + Orthophosphate + 10-Formyltetrahydrofolate (R00943, EC 6.3.4.3). Catalysed by methylenetetrahydrofolate dehydrogenase (NADP+) / methenyltetrahydrofolate cyclohydrolase / formyltetrahydrofolate synthetase: MTHFD1 (125638181).
* 10-Formyltetrahydrofolate <=> 5,10-Methenyltetrahydrofolate. 5,10-Methenyltetrahydrofolate + H2O <=> 10-Formyltetrahydrofolate + H+ (R01655, EC 3.5.4.9). Catalysed by methylenetetrahydrofolate dehydrogenase (NADP+) / methenyltetrahydrofolate cyclohydrolase / formyltetrahydrofolate synthetase: MTHFD1.
* 5,10-Methenyltetrahydrofolate <=> 5,10-Methylenetetrahydrofolate. 5,10-Methylenetetrahydrofolate + NADP+ <=> 5,10-Methenyltetrahydrofolate + NADPH (R01220, EC 1.5.1.5). Catalysed by methylenetetrahydrofolate dehydrogenase (NADP+) / methenyltetrahydrofolate cyclohydrolase / formyltetrahydrofolate synthetase: MTHFD1.
* (2R)-3-Sulfolactate <=> 3-Sulfopyruvate. (2R)-3-Sulfolactate + NAD+ <=> 3-Sulfopyruvate + NADH + H+ (R07136, EC 1.1.1.37). Catalysed by malate dehydrogenase: MDH1; malate dehydrogenase: MDH2.
* 3-Oxopropanoate <=> Acetyl-CoA. 3-Oxopropanoate + CoA + NAD+ <=> Acetyl-CoA + CO2 + NADH + H+ (R00705, EC 1.2.1.18, 1.2.1.27). Catalysed by malonate-semialdehyde dehydrogenase (acetylating) / methylmalonate-semialdehyde dehydrogenase: ALDH6A1 (125639236).
* 3-Oxopropanoate <=> Acetyl-CoA. 3-Oxopropanoate + CoA + NADP+ <=> Acetyl-CoA + CO2 + NADPH + H+ (R00706, EC 1.2.1.18). Catalysed by malonate-semialdehyde dehydrogenase (acetylating) / methylmalonate-semialdehyde dehydrogenase: ALDH6A1.
* Glycerone <=> Glycerone phosphate. ATP + Glycerone <=> ADP + Glycerone phosphate (R01011, EC 2.7.1.29). Catalysed by triose/dihydroxyacetone kinase / FAD-AMP lyase (cyclizing): TKFC (125639162).
* D-Fructose 6-phosphate <=> D-Fructose 1,6-bisphosphate. ATP + D-Fructose 6-phosphate <=> ADP + D-Fructose 1,6-bisphosphate (R00756, EC 2.7.1.11). Catalysed by 6-phosphofructokinase 1: PFKM (125629334), PFKP (125631274), PFKL (125642162).
* (S)-Malate <=> Pyruvate + CO2. (S)-Malate + NADP+ <=> Pyruvate + CO2 + NADPH + H+ (R00216, EC 1.1.1.40). Catalysed by malate dehydrogenase (oxaloacetate-decarboxylating)(NADP+): ME3 (125632876), ME1 (125634417).
* Sulfate <=> Adenylyl sulfate. ATP + Sulfate <=> Diphosphate + Adenylyl sulfate (R00529, EC 2.7.7.4). Catalysed by 3'-phosphoadenosine 5'-phosphosulfate synthase: PAPSS1 (125635454), PAPSS2 (125639421).
* Adenylyl sulfate <=> 3'-Phosphoadenylyl sulfate. ATP + Adenylyl sulfate <=> ADP + 3'-Phosphoadenylyl sulfate (R00509, EC 2.7.1.25). Catalysed by 3'-phosphoadenosine 5'-phosphosulfate synthase: PAPSS1, PAPSS2.
* Acetaldehyde <=> Acetate. Acetaldehyde + NAD+ + H2O <=> Acetate + NADH + H+ (R00710, EC 1.2.1.3). Catalysed by aldehyde dehydrogenase (NAD+): ALDH2 (125622710), ALDH16A1 (125627874); aldehyde dehydrogenase family 9 member A1: ALDH9A1 (125641070); aldehyde dehydrogenase family 7 member A1: ALDH7A1 (125636818).
* Acetaldehyde <=> Acetate. Acetaldehyde + NADP+ + H2O <=> Acetate + NADPH + H+ (R00711, EC 1.2.1.5). Catalysed by aldehyde dehydrogenase (NAD(P)+): 125638381, ALDH3B1 (125638382).
* Ethylene oxide <=> Ethylene glycol. Ethylene oxide + H2O <=> Ethylene glycol (R05842, EC 3.3.2.10). Catalysed by soluble epoxide hydrolase / lipid-phosphate phosphatase: EPHX2 (125634747).
* Glycolate <=> Glyoxylate. Glycolate + NADP+ <=> Glyoxylate + NADPH + H+ (R00465, EC 1.1.1.79). Catalysed by glyoxylate/hydroxypyruvate reductase: 125637386, GRHPR.
* Glycolate <=> Glyoxylate. Glycolate + Oxygen <=> Glyoxylate + Hydrogen peroxide (R00475, EC 1.1.3.15). Catalysed by (S)-2-hydroxy-acid oxidase: HAO2 (125622254), HAO1 (125633371).
* Succinate <=> Succinyl-CoA. ITP + Succinate + CoA <=> IDP + Orthophosphate + Succinyl-CoA (R00727, EC 6.2.1.4). Catalysed by succinyl-CoA synthetase alpha subunit: SUCLG1 (125636302); succinyl-CoA synthetase beta subunit: SUCLA2 (125636718), SUCLG2 (125639556).
* Fumarate + Acetoacetate <=> 4-Fumarylacetoacetate. Acetoacetate + Fumarate <=> 4-Fumarylacetoacetate + H2O (R01364, EC 3.7.1.2). Catalysed by fumarylacetoacetase: FAH (125643599).
* Pyruvate <=> Phosphoenolpyruvate. ATP + Pyruvate <=> ADP + Phosphoenolpyruvate (R00200, EC 2.7.1.40). Catalysed by pyruvate kinase: PKM (125643284).
* Pyruvate <=> Acetyl-CoA. Pyruvate + CoA + NAD+ <=> Acetyl-CoA + CO2 + NADH + H+ (R00209, EC 1.2.1.104). Catalysed by pyruvate dehydrogenase E1 component subunit alpha: PDHA1 (125641919); pyruvate dehydrogenase E1 component subunit beta: PDHB (125640601); dihydrolipoyl dehydrogenase: DLD (125630410); pyruvate dehydrogenase E2 component (dihydrolipoyllysine-residue acetyltransferase): DLAT (125625433).
* Succinate semialdehyde <=> Succinate. Succinate semialdehyde + NAD+ + H2O <=> Succinate + NADH + H+ (R00713, EC 1.2.1.24). Catalysed by succinate-semialdehyde dehydrogenase: ALDH5A1 (125632202).
* Oxaloacetate <=> Phosphoenolpyruvate. GTP + Oxaloacetate <=> GDP + Phosphoenolpyruvate + CO2 (R00431, EC 4.1.1.32). Catalysed by phosphoenolpyruvate carboxykinase (GTP): PCK2 (125622247), PCK1 (125622385).
* Oxaloacetate <=> Phosphoenolpyruvate. ITP + Oxaloacetate <=> IDP + Phosphoenolpyruvate + CO2 (R00726, EC 4.1.1.32). Catalysed by phosphoenolpyruvate carboxykinase (GTP): PCK2, PCK1.
* L-Glutamate <=> 2-Oxoglutarate. L-Glutamate + NAD+ + H2O <=> 2-Oxoglutarate + Ammonia + NADH + H+ (R00243, EC 1.4.1.3). Catalysed by glutamate dehydrogenase (NAD(P)+): GLUD1, 125641269.
* 2-Oxoglutarate <=> Succinyl-CoA. 2-Oxoglutarate + CoA + NAD+ <=> Succinyl-CoA + CO2 + NADH + H+ (R08549, EC 1.2.1.105). Catalysed by 2-oxoglutarate dehydrogenase E1 component: OGDH (125626339), OGDHL (125640007); dihydrolipoyl dehydrogenase: DLD; 2-oxoglutarate dehydrogenase E2 component (dihydrolipoamide succinyltransferase): DLST (125637594).
* L-Glutamate <=> 4-Aminobutanoate. L-Glutamate <=> 4-Aminobutanoate + CO2 (R00261, EC 4.1.1.15). Catalysed by glutamate decarboxylase: 125631043, GAD2 (125631334), GAD1 (125644834).
* 4-Aminobutanoate <=> Succinate semialdehyde. 4-Aminobutanoate + 2-Oxoglutarate <=> Succinate semialdehyde + L-Glutamate (R01648, EC 2.6.1.19). Catalysed by 4-aminobutyrate aminotransferase / (S)-3-amino-2-methylpropionate transaminase: ABAT (125643942).
* L-Glutamate <=> L-Glutamyl-tRNA(Glu). tRNA(Glu) + L-Glutamate + ATP <=> L-Glutamyl-tRNA(Glu) + Diphosphate + AMP (R05578, EC 6.1.1.17). Catalysed by bifunctional glutamyl/prolyl-tRNA synthetase: EPRS1 (125633645).
* 5-Aminolevulinate <=> Porphobilinogen. 2 5-Aminolevulinate <=> Porphobilinogen + 2 H2O (R00036, EC 4.2.1.24). Catalysed by porphobilinogen synthase: ALAD (125623453).
* Hydroxymethylbilane <=> Uroporphyrinogen III. Hydroxymethylbilane <=> Uroporphyrinogen III + H2O (R03165, EC 4.2.1.75). Catalysed by uroporphyrinogen-III synthase: UROS (125639495).
* Isocitrate <=> 2-Oxoglutarate. Isocitrate + NAD+ <=> 2-Oxoglutarate + CO2 + NADH + H+ (R00709, EC 1.1.1.41). Catalysed by isocitrate dehydrogenase (NAD+): IDH3G (125628385), IDH3B (125635179), IDH3A (125643595).
* 3-Phospho-D-glycerate <=> 3-Phosphonooxypyruvate. 3-Phospho-D-glycerate + NAD+ <=> 3-Phosphonooxypyruvate + NADH + H+ (R01513, EC 1.1.1.95). Catalysed by D-3-phosphoglycerate dehydrogenase / 2-oxoglutarate reductase: PHGDH (125641136).
* D-Ribose 5-phosphate <=> 5-Phospho-alpha-D-ribose 1-diphosphate. ATP + D-Ribose 5-phosphate <=> AMP + 5-Phospho-alpha-D-ribose 1-diphosphate (R01049, EC 2.7.6.1). Catalysed by ribose-phosphate pyrophosphokinase: PRPS2 (125641221), PRPS1 (125642568).
* L-Pipecolate <=> (S)-2,3,4,5-Tetrahydropyridine-2-carboxylate. L-Pipecolate + Oxygen <=> (S)-2,3,4,5-Tetrahydropyridine-2-carboxylate + Hydrogen peroxide (R02204, EC 1.5.3.7). Catalysed by sarcosine oxidase / L-pipecolate oxidase: PIPOX (125623728).
* L-2-Aminoadipate 6-semialdehyde <=> L-2-Aminoadipate. L-2-Aminoadipate 6-semialdehyde + NAD+ + H2O <=> L-2-Aminoadipate + NADH + H+ (R03102, EC 1.2.1.31). Catalysed by aldehyde dehydrogenase family 7 member A1: ALDH7A1.
* L-2-Aminoadipate 6-semialdehyde <=> L-2-Aminoadipate. L-2-Aminoadipate 6-semialdehyde + NADP+ + H2O <=> L-2-Aminoadipate + NADPH + H+ (R03103, EC 1.2.1.31). Catalysed by aldehyde dehydrogenase family 7 member A1: ALDH7A1.
* L-Serine <=> 5,10-Methylenetetrahydromethanopterin. L-Serine + 5,6,7,8-Tetrahydromethanopterin <=> 5,10-Methylenetetrahydromethanopterin + Glycine + H2O (R09099, EC 2.1.2.1). Catalysed by glycine hydroxymethyltransferase: SHMT2, SHMT1.
* 2-Phospho-D-glycerate <=> 3-Phospho-D-glycerate (R01518, EC 5.4.2.11). Catalysed by 2,3-bisphosphoglycerate-dependent phosphoglycerate mutase: 125626395, PGAM1 (125639704); bisphosphoglycerate/phosphoglycerate mutase: BPGM (125625700).
* alpha-D-Glucose 6-phosphate <=> beta-D-Fructose 6-phosphate (R02740, EC 5.3.1.9). Catalysed by glucose-6-phosphate isomerase: GPI.
* Homogentisate <=> 4-Maleylacetoacetate. Homogentisate + Oxygen <=> 4-Maleylacetoacetate (R02519, EC 1.13.11.5). Catalysed by homogentisate 1,2-dioxygenase: HGD (125621768).
* 4-Maleylacetoacetate <=> 4-Fumarylacetoacetate (R03181, EC 5.2.1.2). Catalysed by maleylacetoacetate isomerase: GSTZ1 (125637716).
* 3-Fumarylpyruvate <=> Fumarate + Pyruvate. 3-Fumarylpyruvate + H2O <=> Fumarate + Pyruvate (R01085, EC 3.7.1.5). Catalysed by acylpyruvate hydrolase: FAHD1 (125644242).
* Gentisate aldehyde <=> 2,5-Dihydroxybenzoate. 2,5-Dihydroxybenzoate + Hydrogen peroxide <=> Gentisate aldehyde + Oxygen + H2O (R02657, EC 1.2.3.1). Catalysed by aldehyde oxidase: 125644844, 125644845.
* S-(Hydroxymethyl)glutathione <=> S-Formylglutathione. S-(Hydroxymethyl)glutathione + NAD+ <=> S-Formylglutathione + NADH + H+ (R06983, EC 1.1.1.284). Catalysed by S-(hydroxymethyl)glutathione dehydrogenase / alcohol dehydrogenase: 125635254.
* S-Formylglutathione <=> Formate. S-Formylglutathione + H2O <=> Formate + Glutathione (R00527, EC 3.1.2.12). Catalysed by S-formylglutathione hydrolase: 125620543, ESD (125636766).
* 5-Methyltetrahydrofolate <=> 5,10-Methylenetetrahydrofolate. 5-Methyltetrahydrofolate + NADP+ <=> 5,10-Methylenetetrahydrofolate + NADPH + H+ (R01224, EC 1.5.1.53). Catalysed by methylenetetrahydrofolate reductase (NADPH): MTHFR (125624226).
* D-Gluconic acid <=> 6-Phospho-D-gluconate. ATP + D-Gluconic acid <=> ADP + 6-Phospho-D-gluconate (R01737, EC 2.7.1.12). Catalysed by gluconokinase: IDNK (125637202).
* Xanthine <=> Urate. Xanthine + NAD+ + H2O <=> Urate + NADH + H+ (R02103, EC 1.17.1.4). Catalysed by xanthine dehydrogenase/oxidase: XDH (125633707).
* Urate <=> 5-Hydroxyisourate. Urate + Oxygen + H2O <=> 5-Hydroxyisourate + Hydrogen peroxide (R02106, EC 1.7.3.3). Catalysed by urate oxidase: 125641903, 125641907.
* 5-Hydroxyisourate <=> 5-Hydroxy-2-oxo-4-ureido-2,5-dihydro-1H-imidazole-5-carboxylate. 5-Hydroxyisourate + H2O <=> 5-Hydroxy-2-oxo-4-ureido-2,5-dihydro-1H-imidazole-5-carboxylate (R06601, EC 3.5.2.17). Catalysed by 5-hydroxyisourate hydrolase: 125620826.
* (S)-Allantoin <=> Allantoate. (S)-Allantoin + H2O <=> Allantoate (R02425, EC 3.5.2.5). Catalysed by allantoinase: 125642812.
* Allantoate <=> (S)-Ureidoglycolate + Urea. Allantoate + H2O <=> (S)-Ureidoglycolate + Urea (R02422, EC 3.5.3.4). Catalysed by allantoicase: ALLC (125634903).
* Ammonia <=> L-Glutamine. ATP + L-Glutamate + Ammonia <=> ADP + Orthophosphate + L-Glutamine (R00253, EC 6.3.1.2). Catalysed by glutamine synthetase: 125623558, GLUL (125640908).
* 1,3,7-Trimethyluric acid <=> 3,6,8-Trimethylallantoin. 1,3,7-Trimethyluric acid + Oxygen + 2 H2O <=> 3,6,8-Trimethylallantoin + CO2 + Hydrogen peroxide (R07981, EC 1.7.3.3). Catalysed by urate oxidase: 125641903, 125641907.
* 3'-Phosphoadenylyl sulfate <=> Adenylyl sulfate. 3'-Phosphoadenylyl sulfate + H2O <=> Adenylyl sulfate + Orthophosphate (R00508, EC 3.1.3.7). Catalysed by 3'(2'), 5'-bisphosphate nucleotidase: BPNT1 (125633650); Golgi-resident PAP phosphatase: BPNT2 (125632477).
* Sulfite <=> Sulfate. Sulfite + Oxygen + H2O <=> Sulfate + Hydrogen peroxide (R00533, EC 1.8.3.1). Catalysed by sulfite oxidase: SUOX (125627503).
* Hydrogen sulfide <=> S-Sulfanylglutathione. Hydrogen sulfide + Glutathione + Quinone <=> S-Sulfanylglutathione + Hydroquinone (R11929, EC 1.8.5.8). Catalysed by eukaryotic sulfide quinone oxidoreductase: SQOR (125643896).
* Methanethiol <=> Hydrogen sulfide. Methanethiol + Oxygen + H2O <=> Hydrogen sulfide + Formaldehyde + Hydrogen peroxide (R01851, EC 1.8.3.4). Catalysed by methanethiol oxidase: SELENBP1 (125625781).
* Thiosulfate <=> Sulfite. Thiosulfate + Cyanide ion <=> Sulfite + Thiocyanate (R01931, EC 2.8.1.1). Catalysed by thiosulfate/3-mercaptopyruvate sulfurtransferase: MPST (125628328), TST (125628371).
* Carbamoyl phosphate <=> Ammonia + CO2. 2 ATP + Ammonia + CO2 + H2O <=> 2 ADP + Orthophosphate + Carbamoyl phosphate (R00149, EC 6.3.4.16). Catalysed by carbamoyl-phosphate synthase (ammonia): CPS1 (125645099).
* D-Glucose 1-phosphate <=> UDP-glucose. UTP + D-Glucose 1-phosphate <=> Diphosphate + UDP-glucose (R00289, EC 2.7.7.9). Catalysed by UTP--glucose-1-phosphate uridylyltransferase: UGP2 (125633420).
* UDP-glucose <=> UDP-glucuronate. UDP-glucose + H2O + 2 NAD+ <=> UDP-glucuronate + 2 NADH + 2 H+ (R00286, EC 1.1.1.22). Catalysed by UDPglucose 6-dehydrogenase: UGDH (125636002).
* O-Phospho-L-serine <=> L-Serine. O-Phospho-L-serine + H2O <=> L-Serine + Orthophosphate (R00582, EC 3.1.3.3). Catalysed by phosphoserine phosphatase: PSPH (125623970).
* Ethanol <=> Acetaldehyde. Ethanol + NADP+ <=> Acetaldehyde + NADPH + H+ (R00746, EC 1.1.1.2). Catalysed by alcohol dehydrogenase (NADP+): AKR1A1 (125641441).
* Ethanol <=> Acetaldehyde. Ethanol + NAD+ <=> Acetaldehyde + NADH + H+ (R00754, EC 1.1.1.1). Catalysed by S-(hydroxymethyl)glutathione dehydrogenase / alcohol dehydrogenase: 125635254.
* D-Fructose <=> D-Fructose 1-phosphate. ATP + D-Fructose <=> ADP + D-Fructose 1-phosphate (R00866, EC 2.7.1.3). Catalysed by ketohexokinase: KHK (125634835).
* D-Fructose 1-phosphate <=> Glycerone phosphate. D-Fructose 1-phosphate <=> Glycerone phosphate + D-Glyceraldehyde (R02568, EC 4.1.2.13). Catalysed by fructose-bisphosphate aldolase, class I: ALDOC, ALDOB, ALDOA.
* alpha-D-Glucose <=> beta-D-Glucose (R01602, EC 5.1.3.3). Catalysed by aldose 1-epimerase: GALM (125633231).
* D-Glucono-1,5-lactone <=> D-Gluconic acid. D-Glucono-1,5-lactone + H2O <=> D-Gluconic acid (R01519, EC 3.1.1.17). Catalysed by gluconolactonase: 125640647, RGN (125640662).
* beta-D-Glucose <=> beta-D-Glucose 6-phosphate. ATP + beta-D-Glucose <=> ADP + beta-D-Glucose 6-phosphate (R01600, EC 2.7.1.1, 2.7.1.2). Catalysed by hexokinase: HK2 (125626497), HK1 (125639752), 125639753, HK3 (125641257); glucokinase: GCK (125626430).
* beta-D-Glucose <=> beta-D-Glucose 6-phosphate. beta-D-Glucose + ADP <=> beta-D-Glucose 6-phosphate + AMP (R09086, EC 2.7.1.147). Catalysed by ADP-dependent glucokinase: ADPGK (125644000).
* alpha-D-Glucose <=> alpha-D-Glucose 6-phosphate. ATP + alpha-D-Glucose <=> ADP + alpha-D-Glucose 6-phosphate (R01786, EC 2.7.1.1, 2.7.1.2). Catalysed by hexokinase: HK2, HK1, 125639753, HK3; glucokinase: GCK.
* alpha-D-Glucose <=> alpha-D-Glucose 6-phosphate. alpha-D-Glucose + ADP <=> alpha-D-Glucose 6-phosphate + AMP (R09085, EC 2.7.1.147). Catalysed by ADP-dependent glucokinase: ADPGK.
* D-Glucose 1-phosphate <=> alpha-D-Glucose 6-phosphate (R00959, EC 5.4.2.2). Catalysed by phosphoglucomutase: PGM1 (125641760); phosphoglucomutase / phosphopentomutase: PGM2 (125636070).
* Butanoyl-CoA <=> Crotonoyl-CoA. Butanoyl-CoA + FAD <=> FADH2 + Crotonoyl-CoA (R01175, EC 1.3.8.1). Catalysed by butyryl-CoA dehydrogenase: ACADS (125622884).
* Benzoyl phosphate <=> Benzoate. Benzoyl phosphate + H2O <=> Benzoate + Orthophosphate (R01421, EC 3.6.1.7). Catalysed by acylphosphatase: ACYP2 (125633519), ACYP1 (125637598), 125639390.
* Pyridoxal <=> 4-Pyridoxate. Pyridoxal + Oxygen + H2O <=> 4-Pyridoxate + Hydrogen peroxide (R01709, EC 1.2.3.1). Catalysed by aldehyde oxidase: 125644844, 125644845.
* Pyridoxamine <=> Pyridoxal. Pyridoxamine + H2O + Oxygen <=> Pyridoxal + Ammonia + Hydrogen peroxide (R01710, EC 1.4.3.5). Catalysed by pyridoxamine 5'-phosphate oxidase: PNPO (125626829).
* Pyridoxine <=> Pyridoxal. Pyridoxine + Oxygen <=> Pyridoxal + Hydrogen peroxide (R01711, EC 1.4.3.5). Catalysed by pyridoxamine 5'-phosphate oxidase: PNPO.
* L-Threonine <=> Glycine. L-Threonine <=> Glycine + Acetaldehyde (R00751, EC 4.1.2.48). Catalysed by threonine aldolase: 125621261.
* (S)-Lactate <=> Pyruvate. (S)-Lactate + NAD+ <=> Pyruvate + NADH + H+ (R00703, EC 1.1.1.27). Catalysed by L-lactate dehydrogenase: LDHB (125625006), 125639209.
* epsilon-Caprolactone <=> 6-Hydroxyhexanoic acid. epsilon-Caprolactone + H2O <=> 6-Hydroxyhexanoic acid (R03751, EC 3.1.1.17). Catalysed by gluconolactonase: 125640647, RGN.
* 6-Hydroxyhexanoic acid <=> Adipate semialdehyde. 6-Hydroxyhexanoic acid + NADP+ <=> Adipate semialdehyde + NADPH + H+ (R05231, EC 1.1.1.2). Catalysed by alcohol dehydrogenase (NADP+): AKR1A1.
* 3-Hydroxy-3-(4-methylpent-3-en-1-yl)glutaryl-CoA <=> 7-Methyl-3-oxo-6-octenoyl-CoA. 3-Hydroxy-3-(4-methylpent-3-en-1-yl)glutaryl-CoA <=> 7-Methyl-3-oxo-6-octenoyl-CoA + Acetate (R08090, EC 4.1.3.4). Catalysed by hydroxymethylglutaryl-CoA lyase: HMGCL (125624847), HMGCLL1 (125634465).
* 3-Hydroxy-5-methylhex-4-enoyl-CoA <=> 5-Methyl-3-oxo-4-hexenoyl-CoA. 3-Hydroxy-5-methylhex-4-enoyl-CoA + NAD+ <=> 5-Methyl-3-oxo-4-hexenoyl-CoA + NADH + H+ (R08094, EC 1.1.1.35). Catalysed by 3-hydroxyacyl-CoA dehydrogenase: HADH.
* Protoanemonin <=> cis-Acetylacrylate. Protoanemonin + H2O <=> cis-Acetylacrylate (R05510, EC 3.1.1.45). Catalysed by carboxymethylenebutenolidase: 125631999, 125632003.
* cis-4-Carboxymethylenebut-2-en-4-olide <=> 2-Maleylacetate. cis-4-Carboxymethylenebut-2-en-4-olide + H2O <=> 2-Maleylacetate (R03893, EC 3.1.1.45). Catalysed by carboxymethylenebutenolidase: 125631999, 125632003.
* Chloroacetaldehyde <=> Chloroacetic acid. Chloroacetaldehyde + NAD+ + H2O <=> Chloroacetic acid + NADH + H+ (R05286, EC 1.2.1.3). Catalysed by aldehyde dehydrogenase (NAD+): ALDH2, ALDH16A1.
* trans-3-Chloro-2-propene-1-ol <=> trans-3-Chloroallyl aldehyde. trans-3-Chloro-2-propene-1-ol + NAD+ <=> trans-3-Chloroallyl aldehyde + NADH + H+ (R05233, EC 1.1.1.1). Catalysed by S-(hydroxymethyl)glutathione dehydrogenase / alcohol dehydrogenase: 125635254.
* trans-3-Chloroallyl aldehyde <=> trans-3-Chloroacrylic acid. trans-3-Chloroallyl aldehyde + H2O <=> trans-3-Chloroacrylic acid + 2 H+ (R05237, EC 1.2.1.3). Catalysed by aldehyde dehydrogenase (NAD+): ALDH2, ALDH16A1.
* cis-3-Chloro-2-propene-1-ol <=> cis-3-Chloroallyl aldehyde. cis-3-Chloro-2-propene-1-ol + NAD+ <=> cis-3-Chloroallyl aldehyde + NADH + H+ (R05234, EC 1.1.1.1). Catalysed by S-(hydroxymethyl)glutathione dehydrogenase / alcohol dehydrogenase: 125635254.
* cis-3-Chloroallyl aldehyde <=> cis-3-Chloroacrylic acid. cis-3-Chloroallyl aldehyde + H2O <=> cis-3-Chloroacrylic acid + 2 H+ (R05238, EC 1.2.1.3). Catalysed by aldehyde dehydrogenase (NAD+): ALDH2, ALDH16A1.
* Phenylacetaldehyde <=> Phenylacetic acid. Phenylacetaldehyde + NAD+ + H2O <=> Phenylacetic acid + NADH + H+ (R02536, EC 1.2.1.5). Catalysed by aldehyde dehydrogenase (NAD(P)+): 125638381, ALDH3B1.
* Phenylacetaldehyde <=> Phenylacetic acid. Phenylacetaldehyde + NADP+ + H2O <=> Phenylacetic acid + NADPH + H+ (R02537, EC 1.2.1.5). Catalysed by aldehyde dehydrogenase (NAD(P)+): 125638381, ALDH3B1.
* cis-2-Chloro-4-carboxymethylenebut-2-en-1,4-olide <=> 2-Chloromaleylacetate. cis-2-Chloro-4-carboxymethylenebut-2-en-1,4-olide + H2O <=> 2-Chloromaleylacetate (R05511, EC 3.1.1.45). Catalysed by carboxymethylenebutenolidase: 125631999, 125632003.
* trans-4-Carboxymethylenebut-2-en-4-olide <=> 2-Maleylacetate. trans-4-Carboxymethylenebut-2-en-4-olide + H2O <=> 2-Maleylacetate (R06838, EC 3.1.1.45). Catalysed by carboxymethylenebutenolidase: 125631999, 125632003.
* 2,5-Dichloro-carboxymethylenebut-2-en-4-olide <=> 2,5-Dichloro-4-oxohex-2-enedioate. 2,5-Dichloro-carboxymethylenebut-2-en-4-olide + H2O <=> 2,5-Dichloro-4-oxohex-2-enedioate (R06835, EC 3.1.1.45). Catalysed by carboxymethylenebutenolidase: 125631999, 125632003.
* 1-Hydroxymethylnaphthalene <=> 1-Naphthaldehyde. 1-Hydroxymethylnaphthalene + NAD+ <=> 1-Naphthaldehyde + NADH + H+ (R06917, EC 1.1.1.1). Catalysed by S-(hydroxymethyl)glutathione dehydrogenase / alcohol dehydrogenase: 125635254.
* (2-Naphthyl)methanol <=> 2-Naphthaldehyde. (2-Naphthyl)methanol + NAD+ <=> 2-Naphthaldehyde + NADH + H+ (R06927, EC 1.1.1.1). Catalysed by S-(hydroxymethyl)glutathione dehydrogenase / alcohol dehydrogenase: 125635254.
* 2,4-Diamino-6-nitrotoluene <=> 4-Acetamido-2-amino-6-nitrotoluene. 2,4-Diamino-6-nitrotoluene + Acetyl-CoA <=> 4-Acetamido-2-amino-6-nitrotoluene + CoA (R08036, EC 2.3.1.5). Catalysed by arylamine N-acetyltransferase: NAT1 (125620893).
* 5-Fluoromuconolactone <=> 2-Maleylacetate. 5-Fluoromuconolactone + H2O <=> 2-Maleylacetate + Hydrofluoric acid (R08120, EC 3.1.1.45). Catalysed by carboxymethylenebutenolidase: 125631999, 125632003.
* 4-Fluoromuconolactone <=> 2-Maleylacetate. 4-Fluoromuconolactone + H2O <=> 2-Maleylacetate + Hydrofluoric acid (R08121, EC 3.1.1.45). Catalysed by carboxymethylenebutenolidase: 125631999, 125632003.
* L-Fucose <=> L-Fucono-1,5-lactone. L-Fucose + NAD+ <=> L-Fucono-1,5-lactone + NADH + H+ (R08926, EC 1.1.1.122). Catalysed by D-threo-aldose 1-dehydrogenase: HSD17B14 (125627903).
* L-Fuconate <=> 2-Dehydro-3-deoxy-L-fuconate. L-Fuconate <=> 2-Dehydro-3-deoxy-L-fuconate + H2O (R03688, EC 4.2.1.68). Catalysed by L-fuconate dehydratase: ENOSF1 (125632354).
* 2,3,5-Trichlorodienelactone <=> 2,3,5-Trichloromaleylacetate. 2,3,5-Trichlorodienelactone + H2O <=> 2,3,5-Trichloromaleylacetate (R09136, EC 3.1.1.45). Catalysed by carboxymethylenebutenolidase: 125631999, 125632003.
* 3-Chloro-2-methyldienelactone <=> 3-Chloro-2-methylmaleylacetate. 3-Chloro-2-methyldienelactone + H2O <=> 3-Chloro-2-methylmaleylacetate (R09220, EC 3.1.1.45). Catalysed by carboxymethylenebutenolidase: 125631999, 125632003.
* 2-Chloro-5-methyl-cis-dienelactone <=> 2-Chloro-5-methylmaleylacetate. 2-Chloro-5-methyl-cis-dienelactone + H2O <=> 2-Chloro-5-methylmaleylacetate (R09222, EC 3.1.1.45). Catalysed by carboxymethylenebutenolidase: 125631999, 125632003.

Other genes on the map:
* AMACR (125636928): alpha-methylacyl-CoA racemase isoform X1 [K01796; EC 5.1.99.4]
* PDHX (125639113): dihydrolipoamide dehydrogenase-binding protein of pyruvate dehydrogenase complex [K13997]

Name of this pathway: Microbial metabolism in diverse environments - Caretta caretta (Loggerhead turtle)
KEGG pathway ccay01120
Class: Pathway map

Modules complete in this genome:
* Pentose phosphate pathway (Pentose phosphate cycle) (M00004)
* Pentose phosphate pathway, oxidative phase, glucose-6P => ribulose-5P (M00006)
* Pentose phosphate pathway, non-oxidative phase, fructose-6P => ribose-5P (M00007)
